Path2Models BMID000000140623: Cysteine and methionine metabolism
Organism: Ruegeria pomeroyi (strain ATCC 700808 / DSM 15171 / DSS-3)
33 reactions and 24 genes.
The model assigns no subsystems; reactions are grouped by the KEGG pathway of their KEGG reaction, so a group may be only a fragment of its pathway. Arrows are two-way because the pipeline did not curate directions.

- H2O + L-cystathionine dizwitterion <=> NH4(+) + 2-oxobutanoate + L-cysteine zwitterion in the intracellular. L-cystathionine cysteine-lyase (deaminating; 2-oxobutanoate-forming) (EC 4.4.1.1), encoded by SPO3344. KEGG R01001.
- H2O + L-methionine zwitterion <=> NH4(+) + 2-oxobutanoate + methanethiol in the intracellular. L-methionine methanethiol-lyase (deaminating;2-oxobutanoate-forming) (EC 4.4.1.11), encoded by SPOA0318. KEGG R00654.
- H2O + L-cystathionine dizwitterion <=> homocysteine zwitterion + NH4(+) + pyruvate in the intracellular. L-cystathionine L-homocysteine-lyase (deaminating; pyruvate-forming) (EC 4.4.1.8), encoded by SPO3220. KEGG R01286.
- O-succinyl-L-homoserinate(1-) + hydrogen sulfide <=> homocysteine zwitterion + succinate(2-) in the intracellular. O4-succinyl-L-homoserine:hydrogen sulfide S-(3-amino-3-carboxypropyl)transferase (EC 2.5.1.-, 2.5.1.48, 4.2.99.9), encoded by SPO1351. KEGG R01288.
- L-methionine zwitterion + (6S)-5,6,7,8-tetrahydrofolate <=> homocysteine zwitterion + 5-methyltetrahydrofolate(2-) in the intracellular. 5-Methyltetrahydrofolate:L-homocysteine S-methyltransferase (EC 2.1.1.13, 2.1.1.14), encoded by SPO1884. KEGG R00946.
- S-adenosyl-L-homocysteine + H2O <=> homocysteine zwitterion + adenosine in the intracellular. S-Adenosyl-L-homocysteine hydrolase (EC 3.3.1.1), encoded by SPO3861. KEGG R00192.
- O-acetyl-L-homoserine zwitterion + hydrogen sulfide <=> homocysteine zwitterion + acetate in the intracellular. O-acetyl-L-homoserine:hydrogen sulfide S-(3-amino-3-carboxypropyl)transferase (EC 2.5.1.49, 4.2.99.10, 4.2.99.8), encoded by SPO1431. KEGG R01287.
- acetate + L-cysteine zwitterion <=> O-acetyl-L-serine zwitterion + hydrogen sulfide in the intracellular. O3-acetyl-L-serine:hydrogen-sulfide 2-amino-2-carboxyethyltransferase (EC 2.5.1.47, 2.5.1.49, 2.5.1.65, 4.2.99.8), encoded by SPO1921 or SPO2246. KEGG R00897.
- CoA + O-acetyl-L-serine zwitterion <=> acetyl-CoA(4-) + L-serine in the intracellular. acetyl-CoA:L-serine O-acetyltransferase (EC 2.3.1.30), encoded by SPO2247. KEGG R00586.
- 2-aminoacrylic acid + H2O <=> L-serine in the intracellular. L-Serine hydro-lyase (EC 4.3.1.17), encoded by SPO1323. KEGG R00590.
- H2O + D-cysteine zwitterion <=> H(+) + NH4(+) + pyruvate + hydrogen sulfide in the intracellular. D-cysteine sulfide-lyase (deaminating; pyruvate-forming) (EC 4.4.1.15), encoded by SPO2657 or SPOA0158. KEGG R01874.
- H2O + L-cysteine zwitterion <=> H(+) + NH4(+) + pyruvate + hydrogen sulfide in the intracellular. L-Cysteine hydrogen-sulfide-lyase (deaminating; pyruvate-forming) (EC 4.1.99.1, 4.4.1.1, 4.4.1.8), encoded by SPO3220 or SPO3344. KEGG R00782.
- H2O + L-cystine zwitterion <=> NH4(+) + pyruvate + 3-disulfanyl-L-alanine zwitterion in the intracellular. L-Cystine L-Cysteine-lyase (deaminating) (EC 4.4.1.1, 4.4.1.8), encoded by SPO3220 or SPO3344. KEGG R02408.
- H2O + dioxygen + L-methionine zwitterion <=> NH4(+) + hydrogen peroxide + 4-methylthio-2-oxobutanoate in the intracellular. L-Methionine:oxygen oxidoreductase (deaminating) (EC 1.4.3.2), encoded by SPO3720. KEGG R00648.
- 4-methylthio-2-oxobutanoate + L-glutamate <=> 2-oxoglutarate + L-methionine zwitterion in the intracellular. R07396 (EC 2.6.1.2, 2.6.1.42, 2.6.1.5, 2.6.1.57, 2.6.1.6, 2.6.1.73), encoded by SPO3720. KEGG R07396.
- 2-oxoglutarate + L-cysteate(1-) <=> 3-sulfonatopyruvate(2-) + L-glutamate in the intracellular. L-cysteate:2-oxoglutarate aminotransferase (EC 2.6.1.1), encoded by SPO1264. KEGG R02433.
- H(+) + 3-sulfonatopyruvate(2-) + NADPH <=> NADP(+) + (R)-3-sulfolactate in the intracellular. (R)-2-hydroxyacid:NADP+ oxidoreductase (EC 1.1.1.-, 1.1.1.272, 1.1.1.338), encoded by SPO3187. KEGG R07137.
- H(+) + 4-phosphonato-L-aspartic acid(2-) + NADPH <=> L-aspartate 4-semialdehyde + NADP(+) + phosphate in the intracellular. L-Aspartate-4-semialdehyde:NADP+ oxidoreductase (phosphorylating) (EC 1.2.1.11), encoded by SPO3712. KEGG R02291.
- H(+) + NADH(2-) + L-aspartate 4-semialdehyde <=> L-homoserine zwitterion + NAD(+) in the intracellular. L-Homoserine:NAD+ oxidoreductase (EC 1.1.1.3), encoded by SPO1734. KEGG R01773.
- H(+) + L-aspartate 4-semialdehyde + NADPH <=> L-homoserine zwitterion + NADP(+) in the intracellular. L-homoserine:NADP+ oxidoreductase (EC 1.1.1.3), encoded by SPO1734. KEGG R01775.
- CoA + O-succinyl-L-homoserinate(1-) <=> L-homoserine zwitterion + succinyl-CoA(5-) in the intracellular. Succinyl-CoA:L-homoserine O-succinyltransferase (EC 2.3.1.46), encoded by SPO1729. KEGG R01777.
- 2-oxoglutarate + 3-sulfino-L-alanine <=> 3-sulfinyl-pyruvate + L-glutamate in the intracellular. 3-sulfino-L-alanine:2-oxoglutarate aminotransferase (EC 2.6.1.-, 2.6.1.1), encoded by SPO1264. KEGG R02619.
- 2-oxoglutarate + L-cysteine zwitterion <=> 3-mercaptopyruvate + L-glutamate in the intracellular. L-Cysteine:2-oxoglutarate aminotransferase (EC 2.6.1.1, 2.6.1.3), encoded by SPO1264. KEGG R00895.
- pyruvate + trioxidosulfanidosulfate(1-) <=> 3-mercaptopyruvate + HSO(3)(-) in the intracellular. 3-Mercaptopyruvate:cyanide sulfurtransferase (EC 2.8.1.2), encoded by SPO3719. KEGG R03105.
- 2-oxoglutarate + L-cysteine zwitterion <=> 3-mercaptopyruvate + glutamate(1-) in the intracellular. L-cysteine:2-oxoglutarate aminotransferase (EC 2.6.1.1), encoded by SPO1264. KEGG R00896.
- H(+) + thioredoxin + trioxidosulfanidosulfate(1-) + O-acetyl-L-homoserine zwitterion <=> homocysteine zwitterion + thioredoxin disulfide + acetate + HSO(3)(-) in the intracellular. O-acetyl-L-homoserine acetate-lyase (L-homocysteine forming) (EC 2.5.1.49), encoded by SPO1431. KEGG R02026.
- H(+) + S-adenosyl-L-homocysteine + L-methionine zwitterion <=> homocysteine zwitterion + S-adenosyl-L-methionine in the intracellular. S-Adenosyl-L-methionine:L-homocysteine S-methyltransferase (EC 2.1.1.-, 2.1.1.10), encoded by SPO1884. KEGG R00650.
- H2O + ATP + L-methionine zwitterion <=> diphosphate(3-) + S-adenosyl-L-methionine + phosphate in the intracellular. ATP:L-methionine S-adenosyltransferase (EC 2.5.1.6), encoded by SPOA0011. KEGG R00177.
- H(+) + a DNA 5-methylcytosine + S-adenosyl-L-homocysteine <=> DNA-Cytosines + S-adenosyl-L-methionine in the intracellular. S-Adenosyl-L-methionine:DNA (cytosine-5-)-methyltransferase (EC 2.1.1.37), encoded by SPO1049. KEGG R04858.
- homocysteine zwitterion + betaine <=> N,N-dimethylglycine zwitterion + L-methionine zwitterion in the intracellular. Trimethylaminoacetate:L-homosysteine S-methyltransferase (EC 2.1.1.5), encoded by SPO1884. KEGG R02821.
- homocysteine zwitterion + 5-methyltetrahydropteroyltri-L-glutamate(4-) <=> tetrahydropteroyltri-L-glutamate(4-) + L-methionine zwitterion in the intracellular. 5-Methyltetrahydropteroyltri-L-glutamate:L-homocysteine S-methyltransferase (EC 2.1.1.14), encoded by SPO1884. KEGG R04405.
- ATP + L-aspartate(1-) <=> 4-phosphonato-L-aspartic acid(2-) + ADP in the intracellular. ATP:L-aspartate 4-phosphotransferase (EC 2.7.2.4), encoded by SPO3035. KEGG R00480.
- adenine + S-methyl-5-thio-alpha-D-ribose 1-phosphate(2-) <=> 5'-S-methyl-5'-thioadenosine + phosphate in the intracellular. S-methyl-5'-thioadenosine:phosphate S-methyl-5-thio-alpha-D-ribosyl-transferase (EC 2.4.2.28), encoded by SPO3060. KEGG R01402.